A KEGG organism pathway
Organism: Nocardioides sp. QY071 (Prokaryotes > Bacteria > Actinomycetota > Nocardioides)
The steps and any description are KEGG's general ones. This genome's genes are matched to them by orthology.
Only part of this genome's gene assignments is listed here. (part 1 of 4)

Reaction sequence 1 (genes listed for only part of it)
Step 1: Palmitoyl-CoA <=> trans-Hexadec-2-enoyl-CoA. Palmitoyl-CoA + FAD <=> trans-Hexadec-2-enoyl-CoA + FADH2 (R01279, EC 1.3.8.7, 1.3.8.8). Catalysed by acyl-CoA dehydrogenase: QI633_10320, QI633_19870; long-chain-acyl-CoA dehydrogenase: QI633_25680.
Step 2: trans-Hexadec-2-enoyl-CoA <=> (S)-3-Hydroxyhexadecanoyl-CoA. (S)-3-Hydroxyhexadecanoyl-CoA <=> trans-Hexadec-2-enoyl-CoA + H2O (R04738, EC 4.2.1.17). Catalysed by enoyl-CoA hydratase: QI633_08860.
Step 3: (S)-3-Hydroxyhexadecanoyl-CoA <=> 3-Oxopalmitoyl-CoA. Reaction R04737.
Step 4: 3-Oxopalmitoyl-CoA <=> Tetradecanoyl-CoA + Acetyl-CoA. Tetradecanoyl-CoA + Acetyl-CoA <=> CoA + 3-Oxopalmitoyl-CoA (R03991, EC 2.3.1.16). Catalysed by acetyl-CoA acyltransferase: QI633_08710, QI633_08730.
Step 5: Tetradecanoyl-CoA <=> trans-Tetradec-2-enoyl-CoA. Tetradecanoyl-CoA + FAD <=> trans-Tetradec-2-enoyl-CoA + FADH2 (R03990, EC 1.3.8.7, 1.3.8.8). Catalysed by acyl-CoA dehydrogenase: QI633_10320, QI633_19870; long-chain-acyl-CoA dehydrogenase: QI633_25680.
Step 6: trans-Tetradec-2-enoyl-CoA <=> (S)-3-Hydroxytetradecanoyl-CoA. (S)-3-Hydroxytetradecanoyl-CoA <=> trans-Tetradec-2-enoyl-CoA + H2O (R04740, EC 4.2.1.17). Catalysed by enoyl-CoA hydratase: QI633_08860.
Step 7: (S)-3-Hydroxytetradecanoyl-CoA <=> 3-Oxotetradecanoyl-CoA. Reaction R04739.
Step 8: 3-Oxotetradecanoyl-CoA <=> Lauroyl-CoA + Acetyl-CoA. Lauroyl-CoA + Acetyl-CoA <=> CoA + 3-Oxotetradecanoyl-CoA (R03858, EC 2.3.1.16). Catalysed by acetyl-CoA acyltransferase: QI633_08710, QI633_08730.
Step 9: Lauroyl-CoA <=> 2-trans-Dodecenoyl-CoA. Lauroyl-CoA + FAD <=> 2-trans-Dodecenoyl-CoA + FADH2 (R03857, EC 1.3.8.7, 1.3.8.8). Catalysed by acyl-CoA dehydrogenase: QI633_10320, QI633_19870; long-chain-acyl-CoA dehydrogenase: QI633_25680.
Step 10: 2-trans-Dodecenoyl-CoA <=> (S)-3-Hydroxydodecanoyl-CoA. (S)-3-Hydroxydodecanoyl-CoA <=> 2-trans-Dodecenoyl-CoA + H2O (R04170, EC 4.2.1.17). Catalysed by enoyl-CoA hydratase: QI633_08860.
Step 11: (S)-3-Hydroxydodecanoyl-CoA <=> 3-Oxododecanoyl-CoA. Reaction R04741.
Step 12: 3-Oxododecanoyl-CoA <=> Decanoyl-CoA + Acetyl-CoA. Decanoyl-CoA + Acetyl-CoA <=> CoA + 3-Oxododecanoyl-CoA (R04742, EC 2.3.1.16). Catalysed by acetyl-CoA acyltransferase: QI633_08710, QI633_08730.
Step 13: Decanoyl-CoA <=> trans-Dec-2-enoyl-CoA. Decanoyl-CoA + FAD <=> trans-Dec-2-enoyl-CoA + FADH2 (R04754, EC 1.3.8.7, 1.3.8.8). Catalysed by acyl-CoA dehydrogenase: QI633_10320, QI633_19870; long-chain-acyl-CoA dehydrogenase: QI633_25680.
Step 14: trans-Dec-2-enoyl-CoA <=> (S)-Hydroxydecanoyl-CoA. (S)-Hydroxydecanoyl-CoA <=> trans-Dec-2-enoyl-CoA + H2O (R04744, EC 4.2.1.17). Catalysed by enoyl-CoA hydratase: QI633_08860.
Step 15: (S)-Hydroxydecanoyl-CoA <=> 3-Oxodecanoyl-CoA. Reaction R04743.
Step 16: 3-Oxodecanoyl-CoA <=> Octanoyl-CoA + Acetyl-CoA. Octanoyl-CoA + Acetyl-CoA <=> CoA + 3-Oxodecanoyl-CoA (R03778, EC 2.3.1.16). Catalysed by acetyl-CoA acyltransferase: QI633_08710, QI633_08730.
Step 17: Octanoyl-CoA <=> trans-Oct-2-enoyl-CoA. Octanoyl-CoA + FAD <=> trans-Oct-2-enoyl-CoA + FADH2 (R03777, EC 1.3.8.7, 1.3.8.8). Catalysed by acyl-CoA dehydrogenase: QI633_10320, QI633_19870; long-chain-acyl-CoA dehydrogenase: QI633_25680.
Step 18: trans-Oct-2-enoyl-CoA <=> (S)-3-Hydroxyoctanoyl-CoA. (S)-3-Hydroxyoctanoyl-CoA <=> trans-Oct-2-enoyl-CoA + H2O (R04746, EC 4.2.1.17). Catalysed by enoyl-CoA hydratase: QI633_08860.
Step 19: (S)-3-Hydroxyoctanoyl-CoA <=> 3-Oxooctanoyl-CoA. Reaction R04745.
Step 20: 3-Oxooctanoyl-CoA <=> Hexanoyl-CoA + Acetyl-CoA. Hexanoyl-CoA + Acetyl-CoA <=> CoA + 3-Oxooctanoyl-CoA (R04747, EC 2.3.1.16). Catalysed by acetyl-CoA acyltransferase: QI633_08710, QI633_08730.
Step 21: Hexanoyl-CoA <=> trans-Hex-2-enoyl-CoA. Hexanoyl-CoA + FAD <=> trans-Hex-2-enoyl-CoA + FADH2 (R04751, EC 1.3.8.7, 1.3.8.8). Catalysed by acyl-CoA dehydrogenase: QI633_10320, QI633_19870; long-chain-acyl-CoA dehydrogenase: QI633_25680.
Step 22: trans-Hex-2-enoyl-CoA <=> (S)-Hydroxyhexanoyl-CoA. (S)-Hydroxyhexanoyl-CoA <=> trans-Hex-2-enoyl-CoA + H2O (R04749, EC 4.2.1.17). Catalysed by enoyl-CoA hydratase: QI633_08860.
Step 23: (S)-Hydroxyhexanoyl-CoA <=> 3-Oxohexanoyl-CoA. Reaction R04748.
Step 24: 3-Oxohexanoyl-CoA <=> Butanoyl-CoA + Acetyl-CoA. Acetyl-CoA + Butanoyl-CoA <=> CoA + 3-Oxohexanoyl-CoA (R01177, EC 2.3.1.16, 2.3.1.9). Catalysed by acetyl-CoA C-acetyltransferase: QI633_04200, QI633_14170, QI633_17850, QI633_24300; acetyl-CoA acyltransferase: QI633_08710, QI633_08730.
Step 25: Butanoyl-CoA <=> Crotonoyl-CoA. Butanoyl-CoA + FAD <=> FADH2 + Crotonoyl-CoA (R01175, EC 1.3.8.7). Catalysed by acyl-CoA dehydrogenase: QI633_10320, QI633_19870.
Step 26: Crotonoyl-CoA <=> (S)-3-Hydroxybutanoyl-CoA. (S)-3-Hydroxybutanoyl-CoA <=> Crotonoyl-CoA + H2O (R03026, EC 4.2.1.17). Catalysed by enoyl-CoA hydratase: QI633_08860.
Step 27: (S)-3-Hydroxybutanoyl-CoA <=> Acetoacetyl-CoA. Reaction R01975.
Step 28: Acetoacetyl-CoA <=> Acetyl-CoA. 2 Acetyl-CoA <=> CoA + Acetoacetyl-CoA (R00238, EC 2.3.1.16, 2.3.1.9). Catalysed by acetyl-CoA C-acetyltransferase: QI633_04200, QI633_14170, QI633_17850, QI633_24300; acetyl-CoA acyltransferase: QI633_08710, QI633_08730.

Reaction sequence 2
Step 1: Pyruvate <=> (S)-2-Acetolactate. (S)-2-Acetolactate + CO2 <=> 2 Pyruvate (R00226, EC 2.2.1.6). Catalysed by acetolactate synthase I/III small subunit: ilvN (QI633_07485).
Step 2: (S)-2-Acetolactate <=> 3-Hydroxy-3-methyl-2-oxobutanoic acid (R05071, EC 1.1.1.86). Catalysed by ketol-acid reductoisomerase: ilvC (QI633_07490).
Step 3: 3-Hydroxy-3-methyl-2-oxobutanoic acid => (R)-2,3-Dihydroxy-3-methylbutanoate. (R)-2,3-Dihydroxy-3-methylbutanoate + NADP+ <=> 3-Hydroxy-3-methyl-2-oxobutanoic acid + NADPH + H+ (R04440, EC 1.1.1.86). Catalysed by ketol-acid reductoisomerase: ilvC.
  Alternative to steps 2-3: (S)-2-Acetolactate => (R)-2,3-Dihydroxy-3-methylbutanoate. (R)-2,3-Dihydroxy-3-methylbutanoate + NADP+ <=> (S)-2-Acetolactate + NADPH + H+ (R04439, EC 1.1.1.86). Catalysed by ketol-acid reductoisomerase: ilvC.
Step 4: (R)-2,3-Dihydroxy-3-methylbutanoate <=> 3-Methyl-2-oxobutanoic acid. (R)-2,3-Dihydroxy-3-methylbutanoate <=> 3-Methyl-2-oxobutanoic acid + H2O (R04441, EC 4.2.1.9). Catalysed by dihydroxy-acid dehydratase: ilvD (QI633_07435).
Step 5: 3-Methyl-2-oxobutanoic acid <=> L-Valine. L-Valine + 2-Oxoglutarate <=> 3-Methyl-2-oxobutanoic acid + L-Glutamate (R01214, EC 2.6.1.42). Catalysed by branched-chain amino acid aminotransferase: QI633_07640.
Step 6: New starting compound: 2-Oxobutanoate <=> (S)-2-Aceto-2-hydroxybutanoate. Pyruvate + 2-Oxobutanoate <=> (S)-2-Aceto-2-hydroxybutanoate + CO2 (R08648, EC 2.2.1.6). Catalysed by acetolactate synthase I/III small subunit: ilvN.
Step 7: (S)-2-Aceto-2-hydroxybutanoate <=> (R)-3-Hydroxy-3-methyl-2-oxopentanoate (R05069, EC 1.1.1.86). Catalysed by ketol-acid reductoisomerase: ilvC.
Step 8: (R)-3-Hydroxy-3-methyl-2-oxopentanoate => (R)-2,3-Dihydroxy-3-methylpentanoate. (R)-2,3-Dihydroxy-3-methylpentanoate + NADP+ <=> (R)-3-Hydroxy-3-methyl-2-oxopentanoate + NADPH + H+ (R05068, EC 1.1.1.86). Catalysed by ketol-acid reductoisomerase: ilvC.
Step 9: (R)-2,3-Dihydroxy-3-methylpentanoate <=> (S)-3-Methyl-2-oxopentanoic acid. (R)-2,3-Dihydroxy-3-methylpentanoate <=> (S)-3-Methyl-2-oxopentanoic acid + H2O (R05070, EC 4.2.1.9). Catalysed by dihydroxy-acid dehydratase: ilvD.
Step 10: (S)-3-Methyl-2-oxopentanoic acid <=> L-Isoleucine. L-Isoleucine + 2-Oxoglutarate <=> (S)-3-Methyl-2-oxopentanoic acid + L-Glutamate (R02199, EC 2.6.1.42). Catalysed by branched-chain amino acid aminotransferase: QI633_07640.

Reaction sequence 3 (genes listed for only part of it)
Step 1: 5-Phospho-alpha-D-ribose 1-diphosphate + L-Glutamine <=> 5-Phosphoribosylamine. 5-Phosphoribosylamine + Diphosphate + L-Glutamate <=> L-Glutamine + 5-Phospho-alpha-D-ribose 1-diphosphate + H2O (R01072, EC 2.4.2.14). Catalysed by amidophosphoribosyltransferase: purF (QI633_22825).
Step 2: 5-Phosphoribosylamine <=> 5'-Phosphoribosylglycinamide. ATP + 5-Phosphoribosylamine + Glycine <=> ADP + Orthophosphate + 5'-Phosphoribosylglycinamide (R04144, EC 6.3.4.13). Catalysed by phosphoribosylamine---glycine ligase: purD (QI633_23000).
Step 3: 5'-Phosphoribosylglycinamide <=> 5'-Phosphoribosyl-N-formylglycinamide. 10-Formyltetrahydrofolate + 5'-Phosphoribosylglycinamide <=> Tetrahydrofolate + 5'-Phosphoribosyl-N-formylglycinamide (R04325, EC 2.1.2.2). Catalysed by phosphoribosylglycinamide formyltransferase 1: purN (QI633_05475).
Step 4: 5'-Phosphoribosyl-N-formylglycinamide <=> 2-(Formamido)-N1-(5'-phosphoribosyl)acetamidine. ATP + 5'-Phosphoribosyl-N-formylglycinamide + L-Glutamine + H2O <=> ADP + Orthophosphate + 2-(Formamido)-N1-(5'-phosphoribosyl)acetamidine + L-Glutamate (R04463, EC 6.3.5.3). Catalysed by phosphoribosylformylglycinamidine synthase subunit PurS: purS (QI633_22900); phosphoribosylformylglycinamidine synthase subunit PurQ / glutaminase: purQ (QI633_22895); phosphoribosylformylglycinamidine synthase subunit PurL: purL (QI633_22865).
Step 5: 2-(Formamido)-N1-(5'-phosphoribosyl)acetamidine <=> Aminoimidazole ribotide. ATP + 2-(Formamido)-N1-(5'-phosphoribosyl)acetamidine <=> ADP + Orthophosphate + Aminoimidazole ribotide (R04208, EC 6.3.3.1). Catalysed by phosphoribosylformylglycinamidine cyclo-ligase: purM (QI633_22820).
Step 6: Aminoimidazole ribotide <=> 5-Carboxyamino-1-(5-phospho-D-ribosyl)imidazole. Reaction R07404.
Step 7: 5-Carboxyamino-1-(5-phospho-D-ribosyl)imidazole <=> 1-(5-Phospho-D-ribosyl)-5-amino-4-imidazolecarboxylate (R07405, EC 5.4.99.18). Catalysed by 5-(carboxyamino)imidazole ribonucleotide mutase: purE (QI633_06680).
Step 8: 1-(5-Phospho-D-ribosyl)-5-amino-4-imidazolecarboxylate <=> 1-(5'-Phosphoribosyl)-5-amino-4-(N-succinocarboxamide)-imidazole. Reaction R04591.
Step 9: 1-(5'-Phosphoribosyl)-5-amino-4-(N-succinocarboxamide)-imidazole <=> 1-(5'-Phosphoribosyl)-5-amino-4-imidazolecarboxamide. 1-(5'-Phosphoribosyl)-5-amino-4-(N-succinocarboxamide)-imidazole <=> Fumarate + 1-(5'-Phosphoribosyl)-5-amino-4-imidazolecarboxamide (R04559, EC 4.3.2.2). Catalysed by adenylosuccinate lyase: purB (QI633_22980).
Step 10: 1-(5'-Phosphoribosyl)-5-amino-4-imidazolecarboxamide <=> 1-(5'-Phosphoribosyl)-5-formamido-4-imidazolecarboxamide. 10-Formyltetrahydrofolate + 1-(5'-Phosphoribosyl)-5-amino-4-imidazolecarboxamide <=> Tetrahydrofolate + 1-(5'-Phosphoribosyl)-5-formamido-4-imidazolecarboxamide (R04560, EC 2.1.2.3). Catalysed by phosphoribosylaminoimidazolecarboxamide formyltransferase / IMP cyclohydrolase: purH (QI633_05480).
Step 11: 1-(5'-Phosphoribosyl)-5-formamido-4-imidazolecarboxamide <=> IMP. IMP + H2O <=> 1-(5'-Phosphoribosyl)-5-formamido-4-imidazolecarboxamide (R01127, EC 3.5.4.10). Catalysed by phosphoribosylaminoimidazolecarboxamide formyltransferase / IMP cyclohydrolase: purH.

Reaction sequence 4 (genes listed for only part of it)
Step 1: alpha-D-Glucose <=> alpha-D-Glucose 6-phosphate. Reaction R01786 or R02189 or R09085.
Step 2: alpha-D-Glucose 6-phosphate <=> D-Fructose 6-phosphate (R13199, EC 5.3.1.9). Catalysed by glucose-6-phosphate isomerase: pgi (QI633_13935).
Step 3: D-Fructose 6-phosphate <=> D-Fructose 1,6-bisphosphate. ATP + D-Fructose 6-phosphate <=> ADP + D-Fructose 1,6-bisphosphate (R00756, EC 2.7.1.11). Catalysed by ATP-dependent phosphofructokinase / diphosphate-dependent phosphofructokinase: QI633_15655.
Step 4: D-Fructose 1,6-bisphosphate <=> Glycerone phosphate + D-Glyceraldehyde 3-phosphate (R01068, EC 4.1.2.13). Catalysed by fructose 1,6-bisphosphate aldolase/phosphatase: fbp (QI633_12405); fructose-bisphosphate aldolase, class II: fbaA (QI633_23070).
Step 5: Glycerone phosphate <=> D-Glyceraldehyde 3-phosphate. D-Glyceraldehyde 3-phosphate <=> Glycerone phosphate (R01015, EC 5.3.1.1). Catalysed by triosephosphate isomerase (TIM): tpiA (QI633_13955).
Step 6: D-Glyceraldehyde 3-phosphate <=> 3-Phospho-D-glyceroyl phosphate. D-Glyceraldehyde 3-phosphate + Orthophosphate + NAD+ <=> 3-Phospho-D-glyceroyl phosphate + NADH + H+ (R01061, EC 1.2.1.12). Catalysed by glyceraldehyde 3-phosphate dehydrogenase (phosphorylating): QI633_01805, gap (QI633_13965).
Step 7: 3-Phospho-D-glyceroyl phosphate <=> 3-Phospho-D-glycerate. Reaction R01512.
Step 8: 3-Phospho-D-glycerate <=> 2-Phospho-D-glycerate. 2-Phospho-D-glycerate <=> 3-Phospho-D-glycerate (R01518, EC 5.4.2.11). Catalysed by 2,3-bisphosphoglycerate-dependent phosphoglycerate mutase: QI633_04305.
Step 9: 2-Phospho-D-glycerate <=> Phosphoenolpyruvate. 2-Phospho-D-glycerate <=> Phosphoenolpyruvate + H2O (R00658, EC 4.2.1.11). Catalysed by enolase 1/2/3: eno (QI633_18885).
Step 10: Phosphoenolpyruvate <=> Pyruvate. ATP + Pyruvate <=> ADP + Phosphoenolpyruvate (R00200, EC 2.7.1.40). Catalysed by pyruvate kinase: pyk (QI633_15250).

Reaction sequence 5 (genes listed for only part of it)
Step 1: L-Aspartate <=> 4-Phospho-L-aspartate. Reaction R00480.
Step 2: 4-Phospho-L-aspartate <=> L-Aspartate 4-semialdehyde. L-Aspartate 4-semialdehyde + Orthophosphate + NADP+ <=> 4-Phospho-L-aspartate + NADPH + H+ (R02291, EC 1.2.1.11). Catalysed by aspartate-semialdehyde dehydrogenase: QI633_01940.
Step 3: L-Aspartate 4-semialdehyde <=> (2S,4S)-4-Hydroxy-2,3,4,5-tetrahydrodipicolinate. L-Aspartate 4-semialdehyde + Pyruvate <=> (2S,4S)-4-Hydroxy-2,3,4,5-tetrahydrodipicolinate + H2O (R10147, EC 4.3.3.7). Catalysed by 4-hydroxy-tetrahydrodipicolinate synthase: dapA (QI633_10875).
Step 4: (2S,4S)-4-Hydroxy-2,3,4,5-tetrahydrodipicolinate <=> 2,3,4,5-Tetrahydrodipicolinate. 2,3,4,5-Tetrahydrodipicolinate + NAD+ + H2O <=> (2S,4S)-4-Hydroxy-2,3,4,5-tetrahydrodipicolinate + NADH + H+ (R04198, EC 1.17.1.8). Catalysed by 4-hydroxy-tetrahydrodipicolinate reductase: dapB (QI633_15995). Alternatively: 2,3,4,5-Tetrahydrodipicolinate + NADP+ + H2O <=> (2S,4S)-4-Hydroxy-2,3,4,5-tetrahydrodipicolinate + NADPH + H+ (R04199, EC 1.17.1.8). Catalysed by 4-hydroxy-tetrahydrodipicolinate reductase: dapB.
Step 5: 2,3,4,5-Tetrahydrodipicolinate <=> N-Succinyl-2-L-amino-6-oxoheptanedioate. Succinyl-CoA + 2,3,4,5-Tetrahydrodipicolinate + H2O <=> CoA + N-Succinyl-2-L-amino-6-oxoheptanedioate (R04365, EC 2.3.1.117). Catalysed by 2,3,4,5-tetrahydropyridine-2,6-dicarboxylate N-succinyltransferase: dapD (QI633_18740).
Step 6: N-Succinyl-2-L-amino-6-oxoheptanedioate <=> N-Succinyl-LL-2,6-diaminoheptanedioate. Reaction R04475.
Step 7: N-Succinyl-LL-2,6-diaminoheptanedioate <=> LL-2,6-Diaminoheptanedioate. N-Succinyl-LL-2,6-diaminoheptanedioate + H2O <=> Succinate + LL-2,6-Diaminoheptanedioate (R02734, EC 3.5.1.18). Catalysed by succinyl-diaminopimelate desuccinylase: dapE (QI633_18705).
Step 8: LL-2,6-Diaminoheptanedioate <=> meso-2,6-Diaminoheptanedioate (R02735, EC 5.1.1.7). Catalysed by diaminopimelate epimerase: dapF (QI633_21535).
Step 9: meso-2,6-Diaminoheptanedioate <=> L-Lysine. meso-2,6-Diaminoheptanedioate <=> L-Lysine + CO2 (R00451, EC 4.1.1.20). Catalysed by diaminopimelate decarboxylase: lysA (QI633_16435).

Reaction sequence 6 (genes listed for only part of it)
Step 1: 5-Phospho-alpha-D-ribose 1-diphosphate <=> 1-(5-Phospho-D-ribosyl)-ATP. 1-(5-Phospho-D-ribosyl)-ATP + Diphosphate <=> ATP + 5-Phospho-alpha-D-ribose 1-diphosphate (R01071, EC 2.4.2.17). Catalysed by ATP phosphoribosyltransferase: hisG (QI633_14495).
Step 2: 1-(5-Phospho-D-ribosyl)-ATP <=> Phosphoribosyl-AMP. Reaction R04035.
Step 3: Phosphoribosyl-AMP <=> 5-(5-Phospho-D-ribosylaminoformimino)-1-(5-phosphoribosyl)-imidazole-4-carboxamide. Phosphoribosyl-AMP + H2O <=> 5-(5-Phospho-D-ribosylaminoformimino)-1-(5-phosphoribosyl)-imidazole-4-carboxamide (R04037, EC 3.5.4.19). Catalysed by phosphoribosyl-AMP cyclohydrolase: hisI (QI633_15315).
Step 4: 5-(5-Phospho-D-ribosylaminoformimino)-1-(5-phosphoribosyl)-imidazole-4-carboxamide <=> N-(5'-Phospho-D-1'-ribulosylformimino)-5-amino-1-(5''-phospho-D-ribosyl)-4-imidazolecarboxamide. Reaction R04640.
Step 5: N-(5'-Phospho-D-1'-ribulosylformimino)-5-amino-1-(5''-phospho-D-ribosyl)-4-imidazolecarboxamide <=> D-erythro-1-(Imidazol-4-yl)glycerol 3-phosphate. N-(5'-Phospho-D-1'-ribulosylformimino)-5-amino-1-(5''-phospho-D-ribosyl)-4-imidazolecarboxamide + L-Glutamine <=> D-erythro-1-(Imidazol-4-yl)glycerol 3-phosphate + 1-(5'-Phosphoribosyl)-5-amino-4-imidazolecarboxamide + L-Glutamate (R04558, EC 4.3.2.10). Catalysed by imidazole glycerol-phosphate synthase subunit HisF: hisF (QI633_15350); imidazole glycerol-phosphate synthase subunit HisH: hisH (QI633_15365).
Step 6: D-erythro-1-(Imidazol-4-yl)glycerol 3-phosphate <=> 3-(Imidazol-4-yl)-2-oxopropyl phosphate. Reaction R03457.
Step 7: 3-(Imidazol-4-yl)-2-oxopropyl phosphate <=> L-Histidinol phosphate. L-Histidinol phosphate + 2-Oxoglutarate <=> 3-(Imidazol-4-yl)-2-oxopropyl phosphate + L-Glutamate (R03243, EC 2.6.1.9). Catalysed by histidinol-phosphate aminotransferase: QI633_00620.
Step 8: L-Histidinol phosphate <=> L-Histidinol. L-Histidinol phosphate + H2O <=> L-Histidinol + Orthophosphate (R03013, EC 3.1.3.15). Catalysed by histidinol-phosphatase: hisN (QI633_16640).
Step 9: L-Histidinol <=> L-Histidinal. L-Histidinol + NAD+ <=> L-Histidinal + NADH + H+ (R03012, EC 1.1.1.23). Catalysed by histidinol dehydrogenase: hisD (QI633_15380).
Step 10: L-Histidinal <=> L-Histidine. L-Histidinal + H2O + NAD+ <=> L-Histidine + NADH + H+ (R01163, EC 1.1.1.23). Catalysed by histidinol dehydrogenase: hisD.

Reaction sequence 7 (genes listed for only part of it)
Step 1: Cob(II)yrinate a,c diamide <=> Adenosyl cobyrinate a,c diamide. 2 ATP + 2 Cob(II)yrinate a,c diamide + [Reduced NADPH---hemoprotein reductase] <=> 2 Triphosphate + 2 Adenosyl cobyrinate a,c diamide + [Oxidized NADPH---hemoprotein reductase] (R12184, EC 2.5.1.17). Catalysed by cob(I)alamin adenosyltransferase: cobO (QI633_09895).
Step 2: Adenosyl cobyrinate a,c diamide <=> Adenosyl cobyrinate hexaamide. Reaction R05225.
Step 3: Adenosyl cobyrinate hexaamide <=> Adenosyl cobinamide. Reaction R07302.
Step 4: Adenosyl cobinamide <=> Adenosyl cobinamide phosphate. Adenosyl cobinamide + ATP <=> Adenosyl cobinamide phosphate + ADP (R05221, EC 2.7.1.156). Catalysed by adenosylcobinamide kinase / adenosylcobinamide-phosphate guanylyltransferase: cobU (QI633_09960). Alternatively: Adenosyl cobinamide + GTP <=> Adenosyl cobinamide phosphate + GDP (R06558, EC 2.7.1.156). Catalysed by adenosylcobinamide kinase / adenosylcobinamide-phosphate guanylyltransferase: cobU.
Step 5: Adenosyl cobinamide phosphate <=> Adenosine-GDP-cobinamide. Adenosyl cobinamide phosphate + GTP <=> Adenosine-GDP-cobinamide + Diphosphate (R05222, EC 2.7.7.62). Catalysed by adenosylcobinamide kinase / adenosylcobinamide-phosphate guanylyltransferase: cobU.
Step 6: New starting compound: Dimethylbenzimidazole <=> N1-(5-Phospho-alpha-D-ribosyl)-5,6-dimethylbenzimidazole. Nicotinate D-ribonucleotide + Dimethylbenzimidazole <=> Nicotinate + N1-(5-Phospho-alpha-D-ribosyl)-5,6-dimethylbenzimidazole + H+ (R04148, EC 2.4.2.21). Catalysed by nicotinate-nucleotide--dimethylbenzimidazole phosphoribosyltransferase: cobT (QI633_09975).
Step 7: N1-(5-Phospho-alpha-D-ribosyl)-5,6-dimethylbenzimidazole <=> alpha-Ribazole. N1-(5-Phospho-alpha-D-ribosyl)-5,6-dimethylbenzimidazole + H2O <=> alpha-Ribazole + Orthophosphate (R04594, EC 3.1.3.73). Catalysed by ribonuclease H / adenosylcobalamin/alpha-ribazole phosphatase: QI633_09945.
Step 8: Adenosine-GDP-cobinamide + alpha-Ribazole <=> Cobamide coenzyme. Cobamide coenzyme + GMP <=> Adenosine-GDP-cobinamide + alpha-Ribazole (R05223, EC 2.7.8.26). Catalysed by adenosylcobinamide-GDP ribazoletransferase: QI633_09970.

Reaction sequence 8
Step 1: beta-D-Glucose 6-phosphate <=> D-Glucono-1,5-lactone 6-phosphate. beta-D-Glucose 6-phosphate + NADP+ <=> D-Glucono-1,5-lactone 6-phosphate + NADPH + H+ (R02736, EC 1.1.1.363, 1.1.1.49). Catalysed by glucose-6-phosphate 1-dehydrogenase: zwf (QI633_01620), zwf (QI633_05200), zwf (QI633_07750). Alternatively: beta-D-Glucose 6-phosphate + NAD+ <=> D-Glucono-1,5-lactone 6-phosphate + NADH + H+ (R10907, EC 1.1.1.363). Catalysed by glucose-6-phosphate 1-dehydrogenase: zwf.
Step 2: D-Glucono-1,5-lactone 6-phosphate <=> 6-Phospho-D-gluconate. D-Glucono-1,5-lactone 6-phosphate + H2O <=> 6-Phospho-D-gluconate (R02035, EC 3.1.1.31). Catalysed by 6-phosphogluconolactonase: pgl (QI633_13940).
Step 3: 6-Phospho-D-gluconate <=> D-Ribulose 5-phosphate. 6-Phospho-D-gluconate + NADP+ <=> D-Ribulose 5-phosphate + CO2 + NADPH + H+ (R01528, EC 1.1.1.44). Catalysed by 6-phosphogluconate dehydrogenase: gnd (QI633_00015). Alternatively: 6-Phospho-D-gluconate + NAD+ <=> D-Ribulose 5-phosphate + CO2 + NADH + H+ (R10221, EC 1.1.1.343). Catalysed by 6-phosphogluconate dehydrogenase: gnd.

Reaction sequence 9
Step 1: L-Methionine <=> S-Adenosyl-L-methionine. Orthophosphate + Diphosphate + S-Adenosyl-L-methionine <=> ATP + L-Methionine + H2O (R00177, EC 2.5.1.6). Catalysed by S-adenosylmethionine synthetase: metK (QI633_11780).
Step 2: S-Adenosyl-L-methionine <=> S-Adenosyl-L-homocysteine. S-Adenosyl-L-methionine + DNA cytosine <=> S-Adenosyl-L-homocysteine + 5-Methylcytosine in DNA (R04858, EC 2.1.1.37). Catalysed by DNA (cytosine-5)-methyltransferase 1: dcm (QI633_00100).
Step 3: S-Adenosyl-L-homocysteine <=> L-Homocysteine. S-Adenosyl-L-homocysteine + H2O <=> Adenosine + L-Homocysteine (R00192, EC 3.13.2.1). Catalysed by adenosylhomocysteinase: ahcY (QI633_06915).
Step 4: L-Serine + L-Homocysteine <=> L-Cystathionine. L-Serine + L-Homocysteine <=> L-Cystathionine + H2O (R01290, EC 4.2.1.22). Catalysed by cystathionine beta-synthase: QI633_18785.

Reaction sequence 10 (genes listed for only part of it)
Step 1: D-Fructose 6-phosphate + D-Glyceraldehyde 3-phosphate <=> D-Erythrose 4-phosphate + D-Xylulose 5-phosphate (R01067, EC 2.2.1.1). Catalysed by transketolase: tkt (QI633_13925).
Step 2: D-Erythrose 4-phosphate + D-Fructose 6-phosphate <=> Sedoheptulose 7-phosphate + D-Glyceraldehyde 3-phosphate. Sedoheptulose 7-phosphate + D-Glyceraldehyde 3-phosphate <=> D-Erythrose 4-phosphate + D-Fructose 6-phosphate (R08575, EC 2.2.1.2). Catalysed by transaldolase: tal (QI633_13930).
Step 3: Sedoheptulose 7-phosphate + D-Glyceraldehyde 3-phosphate <=> D-Ribose 5-phosphate + D-Xylulose 5-phosphate (R01641, EC 2.2.1.1). Catalysed by transketolase: tkt.
Step 4: D-Xylulose 5-phosphate <=> D-Ribulose 5-phosphate. D-Ribulose 5-phosphate <=> D-Xylulose 5-phosphate (R01529, EC 5.1.3.1). Catalysed by ribulose-phosphate 3-epimerase: rpe (QI633_11855).
Step 5: D-Ribulose 5-phosphate <=> D-Ribose 5-phosphate. Reaction R01056.

Reaction sequence 11
Step 1: beta-D-Glucose 6-phosphate <=> D-Glucono-1,5-lactone 6-phosphate. Reaction R02736 (zwf), as in step 1 of reaction sequence 8.
Step 2: D-Glucono-1,5-lactone 6-phosphate <=> 6-Phospho-D-gluconate. Reaction R02035 (pgl), as in step 2 of reaction sequence 8.
Step 3: 6-Phospho-D-gluconate <=> 2-Dehydro-3-deoxy-6-phospho-D-gluconate. 6-Phospho-D-gluconate <=> 2-Dehydro-3-deoxy-6-phospho-D-gluconate + H2O (R02036, EC 4.2.1.12). Catalysed by phosphogluconate dehydratase: edd (QI633_01615).
Step 4: 2-Dehydro-3-deoxy-6-phospho-D-gluconate <=> D-Glyceraldehyde 3-phosphate + Pyruvate (R05605, EC 4.1.2.14). Catalysed by 2-dehydro-3-deoxyphosphogluconate aldolase / (4S)-4-hydroxy-2-oxoglutarate aldolase: eda (QI633_01610).

Reaction sequence 12
Step 1: Glycine + Lipoylprotein <=> [Protein]-S8-aminomethyldihydrolipoyllysine + CO2 (R03425, EC 1.4.4.2). Catalysed by glycine cleavage system P protein (glycine dehydrogenase): gcvP (QI633_12845).
Step 2: [Protein]-S8-aminomethyldihydrolipoyllysine + Tetrahydrofolate <=> Dihydrolipoylprotein + 5,10-Methylenetetrahydrofolate + Ammonia (R04125, EC 2.1.2.10). Catalysed by glycine cleavage system T protein (aminomethyltransferase): gcvT (QI633_10355), gcvT (QI633_10840).
Step 3: Dihydrolipoylprotein <=> Lipoylprotein. Dihydrolipoylprotein + NAD+ <=> Lipoylprotein + NADH + H+ (R03815, EC 1.8.1.4). Catalysed by dihydrolipoyl dehydrogenase: lpdA (QI633_06420).
Step 4: From the substrate of step 2: Glycine + Tetrahydrofolate <=> Ammonia + 5,10-Methylenetetrahydrofolate. Glycine + Tetrahydrofolate + NAD+ <=> 5,10-Methylenetetrahydrofolate + Ammonia + CO2 + NADH + H+ (R01221, EC 1.4.1.27). Catalysed by glycine cleavage system P protein (glycine dehydrogenase): gcvP; dihydrolipoyl dehydrogenase: lpdA; glycine cleavage system T protein (aminomethyltransferase): gcvT; glycine cleavage system H protein: gcvH (QI633_10350), gcvH (QI633_12820).

Reaction sequence 13
Step 1: Octanoyl-[acp] <=> [Lipoyl-carrier protein E2]-N6-octanoyl-L-lysine. Octanoyl-[acp] + Lipoyl-carrier protein E2 <=> [Lipoyl-carrier protein E2]-N6-octanoyl-L-lysine + Acyl-carrier protein (R12427, EC 2.3.1.181). Catalysed by lipoyl(octanoyl) transferase: lipB (QI633_10810).
Step 2: [Lipoyl-carrier protein E2]-N6-octanoyl-L-lysine <=> Enzyme N6-(dihydrolipoyl)lysine. [Lipoyl-carrier protein E2]-N6-octanoyl-L-lysine + [Fe-S] cluster scaffold protein carrying a [4Fe-4S]2+ cluster + 2 S-Adenosyl-L-methionine + 2 Reduced [2Fe-2S] ferredoxin + 8 H+ <=> Enzyme N6-(dihydrolipoyl)lysine + [Fe-S] cluster scaffold protein + 2 Hydrogen sulfide + 4 Fe2+ + 2 L-Methionine + 2 5'-Deoxyadenosine + 2 Oxidized [2Fe-2S] ferredoxin (R12423, EC 2.8.1.8). Catalysed by lipoyl synthase: lipA (QI633_10345), lipA (QI633_10805).
Step 3: From the substrate of step 1: Octanoyl-[acp] <=> [Glycine cleavage system H]-N6-octanoyl-L-lysine. Octanoyl-[acp] + Glycine cleavage system H <=> [Glycine cleavage system H]-N6-octanoyl-L-lysine + Acyl-carrier protein (R12428, EC 2.3.1.181). Catalysed by lipoyl(octanoyl) transferase: lipB.
Step 4: [Glycine cleavage system H]-N6-octanoyl-L-lysine <=> Dihydrolipoylprotein. [Glycine cleavage system H]-N6-octanoyl-L-lysine + [Fe-S] cluster scaffold protein carrying a [4Fe-4S]2+ cluster + 2 S-Adenosyl-L-methionine + 2 Reduced [2Fe-2S] ferredoxin + 8 H+ <=> Dihydrolipoylprotein + [Fe-S] cluster scaffold protein + 2 Hydrogen sulfide + 4 Fe2+ + 2 L-Methionine + 2 5'-Deoxyadenosine + 2 Oxidized [2Fe-2S] ferredoxin (R12424, EC 2.8.1.8). Catalysed by lipoyl synthase: lipA.

Reaction sequence 14
Step 1: D-Fructose 6-phosphate <=> D-Glucosamine 6-phosphate. L-Glutamine + D-Fructose 6-phosphate <=> L-Glutamate + D-Glucosamine 6-phosphate (R00768, EC 2.6.1.16). Catalysed by glutamine---fructose-6-phosphate transaminase (isomerizing): glmS (QI633_05110), glmS (QI633_25765).
Step 2: D-Glucosamine 6-phosphate <=> alpha-D-Glucosamine 1-phosphate. alpha-D-Glucosamine 1-phosphate <=> D-Glucosamine 6-phosphate (R02060, EC 5.4.2.10). Catalysed by phosphoglucosamine mutase: glmM (QI633_05080).
Step 3: alpha-D-Glucosamine 1-phosphate <=> N-Acetyl-alpha-D-glucosamine 1-phosphate. Acetyl-CoA + alpha-D-Glucosamine 1-phosphate <=> CoA + N-Acetyl-alpha-D-glucosamine 1-phosphate (R05332, EC 2.3.1.157). Catalysed by bifunctional UDP-N-acetylglucosamine pyrophosphorylase / glucosamine-1-phosphate N-acetyltransferase: glmU (QI633_04440).
Step 4: N-Acetyl-alpha-D-glucosamine 1-phosphate <=> UDP-N-acetyl-alpha-D-glucosamine. UTP + N-Acetyl-alpha-D-glucosamine 1-phosphate <=> Diphosphate + UDP-N-acetyl-alpha-D-glucosamine (R00416, EC 2.7.7.23). Catalysed by bifunctional UDP-N-acetylglucosamine pyrophosphorylase / glucosamine-1-phosphate N-acetyltransferase: glmU.

Reaction sequence 15
Step 1: 3-Phospho-D-glycerate <=> 3-Phosphonooxypyruvate. 3-Phospho-D-glycerate + NAD+ <=> 3-Phosphonooxypyruvate + NADH + H+ (R01513, EC 1.1.1.95). Catalysed by D-3-phosphoglycerate dehydrogenase / 2-oxoglutarate reductase: serA (QI633_07555), serA (QI633_15070).
Step 2: 3-Phosphonooxypyruvate <=> O-Phospho-L-serine. O-Phospho-L-serine + 2-Oxoglutarate <=> 3-Phosphonooxypyruvate + L-Glutamate (R04173, EC 2.6.1.52). Catalysed by phosphoserine aminotransferase: serC (QI633_03215).
Step 3: O-Phospho-L-serine <=> L-Serine. O-Phospho-L-serine + H2O <=> L-Serine + Orthophosphate (R00582, EC 3.1.3.3). Catalysed by phosphoserine phosphatase: serB (QI633_13680).

Reaction sequence 16 (genes listed for only part of it)
Step 1: Pantothenate <=> D-4'-Phosphopantothenate. ATP + Pantothenate <=> ADP + D-4'-Phosphopantothenate (R03018, EC 2.7.1.33). Catalysed by type I pantothenate kinase: coaA (QI633_05105).
Step 2: D-4'-Phosphopantothenate <=> (R)-4'-Phosphopantothenoyl-L-cysteine. Reaction R04230 or R04231.
Step 3: (R)-4'-Phosphopantothenoyl-L-cysteine <=> Pantetheine 4'-phosphate. Reaction R03269.
Step 4: Pantetheine 4'-phosphate <=> Dephospho-CoA. ATP + Pantetheine 4'-phosphate <=> Diphosphate + Dephospho-CoA (R03035, EC 2.7.7.3). Catalysed by pantetheine-phosphate adenylyltransferase: coaD (QI633_08000).
Step 5: Dephospho-CoA <=> CoA. ATP + Dephospho-CoA <=> ADP + CoA (R00130, EC 2.7.1.24). Catalysed by dephospho-CoA kinase: coaE (QI633_15020).

Reaction sequence 17 (genes listed for only part of it)
Step 1: 3-Methyl-2-oxobutanoic acid + Acetyl-CoA <=> alpha-Isopropylmalate. alpha-Isopropylmalate + CoA <=> Acetyl-CoA + 3-Methyl-2-oxobutanoic acid + H2O (R01213, EC 2.3.3.13). Catalysed by 2-isopropylmalate synthase: cimA (QI633_07660), leuA (QI633_09395).
Step 2: alpha-Isopropylmalate => (2R,3S)-3-Isopropylmalate. alpha-Isopropylmalate <=> 2-Isopropylmaleate + H2O (R03968, EC 4.2.1.33). Catalysed by 3-isopropylmalate/(R)-2-methylmalate dehydratase large subunit: leuC (QI633_07920); 3-isopropylmalate/(R)-2-methylmalate dehydratase small subunit: leuD (QI633_07925). Then: (2R,3S)-3-Isopropylmalate <=> 2-Isopropylmaleate + H2O (R04001, EC 4.2.1.33). Catalysed by 3-isopropylmalate/(R)-2-methylmalate dehydratase large subunit: leuC; 3-isopropylmalate/(R)-2-methylmalate dehydratase small subunit: leuD.
Step 3: (2R,3S)-3-Isopropylmalate <=> 4-Methyl-2-oxopentanoate. Reaction R04426 then R01652.

Reaction sequence 18
Step 1: Carbamoyl phosphate + L-Ornithine <=> L-Citrulline. Carbamoyl phosphate + L-Ornithine <=> Orthophosphate + L-Citrulline (R01398, EC 2.1.3.3). Catalysed by ornithine carbamoyltransferase: argF (QI633_12190), argF (QI633_14385).

This pathway is Metabolic pathways - Nocardioides sp. QY071.
KEGG pathway nocq01100
Class: Pathway map
